A KEGG organism pathway
Organism: Methylobacterium sp. DM1 (Prokaryotes > Bacteria > Alphaproteobacteria > Methylobacterium)
The steps and any description are KEGG's general ones. This genome's genes are matched to them by orthology.
Only part of this genome's gene assignments is listed here.

Reaction sequence 1 (genes listed for only part of it)
1) GTP => 2,5-Diamino-6-(5-phospho-D-ribosylamino)pyrimidin-4(3H)-one. GTP + 4 H2O <=> Formate + 2,5-Diamino-6-(5-phospho-D-ribosylamino)pyrimidin-4(3H)-one + 2 Orthophosphate (R00425, EC 3.5.4.25). Catalysed by 3,4-dihydroxy 2-butanone 4-phosphate synthase / GTP cyclohydrolase II: ribB (C0214_16560).
2) 2,5-Diamino-6-(5-phospho-D-ribosylamino)pyrimidin-4(3H)-one => 5-Amino-6-(5'-phosphoribosylamino)uracil. 2,5-Diamino-6-(5-phospho-D-ribosylamino)pyrimidin-4(3H)-one + H2O <=> 5-Amino-6-(5'-phosphoribosylamino)uracil + Ammonia (R03459, EC 3.5.4.26). Catalysed by diaminohydroxyphosphoribosylaminopyrimidine deaminase / 5-amino-6-(5-phosphoribosylamino)uracil reductase: ribD (C0214_17585).
3) 5-Amino-6-(5'-phosphoribosylamino)uracil => 5-Amino-6-(5'-phospho-D-ribitylamino)uracil. 5-Amino-6-(5'-phospho-D-ribitylamino)uracil + NADP+ <=> 5-Amino-6-(5'-phosphoribosylamino)uracil + NADPH + H+ (R03458, EC 1.1.1.193). Catalysed by diaminohydroxyphosphoribosylaminopyrimidine deaminase / 5-amino-6-(5-phosphoribosylamino)uracil reductase: ribD.
4) 5-Amino-6-(5'-phospho-D-ribitylamino)uracil => 5-Amino-6-(1-D-ribitylamino)uracil. Reaction R07280.
5) New starting compound: D-Ribulose 5-phosphate => L-3,4-Dihydroxybutan-2-one 4-phosphate. D-Ribulose 5-phosphate <=> L-3,4-Dihydroxybutan-2-one 4-phosphate + Formate (R07281, EC 4.1.99.12). Catalysed by 3,4-dihydroxy 2-butanone 4-phosphate synthase / GTP cyclohydrolase II: ribB.
6) 5-Amino-6-(1-D-ribitylamino)uracil + L-3,4-Dihydroxybutan-2-one 4-phosphate => 6,7-Dimethyl-8-(D-ribityl)lumazine. 5-Amino-6-(1-D-ribitylamino)uracil + L-3,4-Dihydroxybutan-2-one 4-phosphate <=> 6,7-Dimethyl-8-(D-ribityl)lumazine + 2 H2O + Orthophosphate (R04457, EC 2.5.1.78). Catalysed by 6,7-dimethyl-8-ribityllumazine synthase: C0214_17555.
7) 6,7-Dimethyl-8-(D-ribityl)lumazine => Riboflavin. 2 6,7-Dimethyl-8-(D-ribityl)lumazine <=> Riboflavin + 5-Amino-6-(1-D-ribitylamino)uracil (R00066, EC 2.5.1.9). Catalysed by riboflavin synthase: C0214_17580.
8) Riboflavin => FMN. ATP + Riboflavin <=> ADP + FMN (R00549, EC 2.7.1.26). Catalysed by riboflavin kinase / FMN adenylyltransferase: C0214_01830.
9) FMN => FAD. ATP + FMN <=> Diphosphate + FAD (R00161, EC 2.7.7.2). Catalysed by riboflavin kinase / FMN adenylyltransferase: C0214_01830.

Further reactions
* FMN => Riboflavin. FMN + H2O <=> Riboflavin + Orthophosphate (R00548, EC 3.1.3.2). Catalysed by acid phosphatase (class A): C0214_09980.
* Reduced FMN => Dimethylbenzimidazole. Reduced FMN + Oxygen <=> Dimethylbenzimidazole + D-Erythrose 4-phosphate + H2O (R09083, EC 1.13.11.79). Catalysed by 5,6-dimethylbenzimidazole synthase: bluB (C0214_11425).
* FMN => Reduced FMN. Reduced FMN + NADP+ <=> FMN + NADPH + H+ (R05706, EC 1.5.1.38). Catalysed by FMN reductase: msuE (C0214_18665).

The pathway described above: Riboflavin metabolism - Methylobacterium sp. DM1
KEGG pathway metd00740
Class: Metabolism > Metabolism of cofactors and vitamins
